AGORA2 Bacillus cereus VDM062: Glyoxylate and dicarboxylate metabolism
Organism: Bacillus cereus VDM062
14 reactions and 22 genes.

1. 2-Hydroxy-3-oxoadipate glyoxylate-lyase (carboxylating) (2H3OGL)
   2-Hydroxy-3-oxoadipate + CO2 <-> 2-Oxoglutarate + glyoxylate + H+  (cytosol)
   Genes: IKS_RS04730 or WP_002164870.1

2. glu-L[c]:ferredoxin oxidoreductase (transaminating) (GLFRDO), EC 1.4.7.1
   Oxidized ferredoxin + 2 L-glutamate <-> 2-Oxoglutarate + Reduced ferredoxin + L-glutamine  (cytosol)
   Genes: 1053250.3.2227_5.peg

3. Glyoxylate Oxidase (GLXO1)
   glyoxylate + H2O + NAD+ -> 2 H+ + NADH + oxalate(2-)  (cytosol)
   Genes: WP_002188853.1 or IKS_RS22060 or IKS_RS11915 or IKS_RS11485 or WP_002085816.1

4. Glyoxylate:NADP+ oxidoreductase (CoA-oxalylating) (GLXOR)
   CoA + glyoxylate + NADP+ <-> NADPH + oxalyl-CoA  (cytosol)
   Genes: WP_002188256.1 or WP_002033453.1

5. Glyoxylate synthase, reversible (GLXS), EC 2.3.3.9
   CoA + H+ + L-malate <-> Acetyl-CoA + glyoxylate + H2O  (cytosol)
   Genes: 1053250.3.4684_44.peg

6. Glycolate dehydrogenase (NAD) (GLYCLTDx), EC 1.1.1.26
   glyoxylate + H+ + NADH -> glycolate + NAD+  (cytosol)
   Genes: ((IKS_RS04505 or IKS_RS21395) and (IKS_RS21395 or IKS_RS04505)) or (IKS_RS21395 or IKS_RS04505)

7. Glycolate oxidase (GLYCTO1), EC 1.1.3.15
   glycolate + O2 -> glyoxylate + Hydrogen peroxide  (cytosol)
   Genes: WP_002193263.1 or (IKS_RS22005 and unknown gene)

8. Glycolate Dehydrogenase (NADP) (GLYCLTDy), EC 1.1.1.79
   glyoxylate + H+ + NADPH -> glycolate + NADP+  (cytosol)
   Genes: (IKS_RS21395 or IKS_RS04505) and (IKS_RS21395 or IKS_RS04505)

9. (R)-3-Hydroxybutanoyl-CoA:NADP+ oxidoreductase (3HBCOAOX)
   (R)-3-hydroxybutanoyl-CoA(4-) + NADP+ <-> Acetoacetyl-CoA + H+ + NADPH  (cytosol)
   Genes: (IKS_RS21905 or WP_002030515.1) or (IKS_RS21905 or WP_002030515.1)

10. Formate Dehydrogenase (FDH), EC 1.2.1.2
   Formate + NAD+ -> CO2 + NADH  (cytosol)
   Genes: IKS_RS25445 or IKS_RS25450

11. Glycoaldehyde:CO2 ligase (GCALDL), EC 4.1.1.40
   CO2 + glycolaldehyde -> H+ + 3-hydroxypyruvate  (cytosol)
   Genes: IKS_RS27035

12. Phosphoglycolate Phosphatase (PGLYCP), EC 3.1.3.18
   2-phosphonatoglycolate(3-) + H2O -> glycolate + phosphate  (cytosol)
   Genes: IKS_RS17825

13. tartronate semialdehyde reductase irreversible (TRSAR)
   2-Hydroxy-3-oxopropanoate + H+ + NADH -> D-glycerate + NAD+  (cytosol)
   Genes: IKS_RS08895 or IKS_RS08895

14. tartronate semialdehyde reductase, NADP (TRSARry), EC 1.1.1.60
   2-Hydroxy-3-oxopropanoate + H+ + NADPH <-> D-glycerate + NADP+  (cytosol)
   Genes: IKS_RS08895 or IKS_RS08895